EMBL GEMs Helicobacter pullorum MIT 98 5489: Pyruvate metabolism
Organism: Helicobacter pullorum MIT 98 5489
5 reactions and 3 genes.
The model file names no subsystems; reactions are grouped by the subsystem or pathway that their identifiers have in BiGG, VMH, KEGG or MetaCyc, so a group may be only a fragment of its pathway.

1. Acetate kinase, EC 2.7.2.15
   Acetate + ATP ⇌ Acetyl phosphate + ADP  (cytosol)
   Genes: EL247_RS03245 [WP_005023287_1]

2. Phosphotransacetylase, EC 2.3.1.8
   Acetyl-CoA + Phosphate ⇌ Acetyl phosphate + Coenzyme A  (cytosol)
   Genes: WP_005023284.1

3. Lactate racemase, EC 5.1.2.1
   L-Lactate ⇌ D-Lactate  (cytosol)

4. D-Lactaldehyde NAD+ oxidoreductase (glutathione-formylating)
   Reduced glutathione + D-Lactaldehyde + Nicotinamide adenine dinucleotide ⇌ H+ + (R)-S-Lactoylglutathione + Nicotinamide adenine dinucleotide - reduced  (cytosol)

5. Oxaloacetate decarboxylase, EC 4.1.1.3
   H+ + Oxaloacetate → CO2 + Pyruvate  (cytosol)
   Genes: WP_005021123.1

Genes: EL247_RS03245, WP_005021123.1, WP_005023284.1